Cardiolipin Biosynthesis CL(i-14:0/16:0/22:0/25:0) (SMP0235750, PW237495)

Organism: Homo sapiens
Category: Metabolite Pathway / Metabolic

Description
Cardiolipin (CL) is an important component of the inner mitochondrial membrane where it constitutes about 20% of the total lipid composition. It is essential for the optimal function of numerous enzymes that are involved in mitochondrial energy metabolism (Wikipedia). Cardiolipin biosynthesis occurs mainly in the mitochondria, but there also exists an alternative synthesis route for CDP-diacylglycerol that takes place in the endoplasmic reticulum. This second route may supplement this pathway. All membrane-localized enzymes are coloured dark green in the image. First, dihydroxyacetone phosphate (or glycerone phosphate) from glycolysis is used by the cytosolic enzyme glycerol-3-phosphate dehydrogenase [NAD(+)] to synthesize sn-glycerol 3-phosphate. Second, the mitochondrial outer membrane enzyme glycerol-3-phosphate acyltransferase esterifies an acyl-group to the sn-1 position of sn-glycerol 3-phosphate to form 1-acyl-sn-glycerol 3-phosphate (lysophosphatidic acid or LPA). Third, the enzyme 1-acyl-sn-glycerol-3-phosphate acyltransferase converts LPA into phosphatidic acid (PA or 1,2-diacyl-sn-glycerol 3-phosphate) by esterifying an acyl-group to the sn-2 position of the glycerol backbone. PA is then transferred to the inner mitochondrial membrane to continue cardiolipin synthesis. Fourth, magnesium-dependent phosphatidate cytidylyltransferase catalyzes the conversion of PA into CDP-diacylglycerol. Fifth, CDP-diacylglycerol--glycerol-3-phosphate 3-phosphatidyltransferase synthesizes phosphatidylglycerophosphate (PGP). Sixth, phosphatidylglycerophosphatase and protein-tyrosine phosphatase dephosphorylates PGP to form phosphatidylglycerol (PG). Last, cardiolipin synthase catalyzes the synthesis of cardiolipin by transferring a phosphatidyl group from a second CDP-diacylglycerol to PG. It requires a divalent metal cation cofactor.

Proteins
Glycerol-3-phosphate dehydrogenase [NAD(+)], cytoplasmic (GPD1, P21695); 1-Acyl-sn-glycerol-3-phosphate acyltransferase epsilon (AGPAT5, Q9NUQ2); Phosphatidate cytidylyltransferase 2 (CDS2, O95674); CDP-diacylglycerol--glycerol-3-phosphate 3-phosphatidyltransferase, mitochondrial (PGS1, Q32NB8); Phosphatidylglycerophosphatase and protein-tyrosine phosphatase 1 (PTPMT1, Q8WUK0); Cardiolipin synthase (CRLS1, Q9UJA2); Glycerol-3-phosphate acyltransferase

Genes in the diagram
GPAM

Metabolites
CDP-DG(22:0/25:0); Coenzyme A; Cytidine monophosphate; Cytidine triphosphate; Dihydroxyacetone phosphate; Glycerol 3-phosphate; Hydrogen Ion; Isotetradecanoyl-CoA; LysoPA(i-14:0/0:0); NAD; NADH; PG(16:0/16:0); Phosphate; Pyrophosphate; Water

Reactions among these elements
1. Dihydroxyacetone phosphate + NADH => Glycerol 3-phosphate + NAD; catalysed by Glycerol-3-phosphate dehydrogenase [NAD(+)], cytoplasmic (GPD1)
2. Isotetradecanoyl-CoA + Glycerol 3-phosphate => Coenzyme A + LysoPA(i-14:0/0:0); catalysed by Glycerol-3-phosphate acyltransferase (GPAM)

References
PMID 16678169, PMID 21173190, PMID 22409430, PMID 18238778, PMID 16460752, PMID 24549054, PMID 7772607, PMID 14702039, PMID 17974005